One subsystem of K. phaffi model iMT1026 Near - zero (bcoltman/Kphaffii_NearZero), a genome-scale metabolic model of Komagataella phaffii GS115: 6 reactions and 4 genes.

- H2O + N-Acetylornithine => Acetate + Ornithine in the cytosol. acetylornithine deacetylase (EC 3.5.1.14), encoded by PAS_chr1-1_0129. Closed in the default model.
- 4-Hydroxy-2-oxoglutarate => Pyruvate + Glyoxylate in the cytosol. 2-dehydro-3-deoxy-phosphogluconate aldolase (EC 4.1.3.16), no gene assigned.
- 2 H+ + NADH + 1-Pyrroline-5-carboxylate => NAD+ + L-Proline in the cytosol. pyrroline-5-carboxylate reductase (m) (EC 1.5.1.2), encoded by PAS_chr4_0398.
- 2-Oxoglutarate + Oxygen + L-Proline <=> CO2 + Succinate + trans-4-Hydroxy-L-proline in the cytosol. L-Proline,2-oxoglutarate:oxygen oxidoreductase (4-hydroxylating) (ER) (EC 1.14.11.2), no gene assigned.
- H2O + NAD+ + L-Glutamate 5-semialdehyde <=> 2 H+ + NADH + L-Glutamate in the mitochondria. puta3 (EC 1.5.1.12), encoded by PAS_chr2-1_0853 or PAS_chr4_0254.
- L-Glutamate 5-semialdehyde <=> H2O + H+ + 1-Pyrroline-5-carboxylate in the mitochondria. L-glutamate 5-semialdehyde dehydratase (spontaneous), no gene assigned.

Genes: PAS_chr1-1_0129, PAS_chr4_0398, PAS_chr2-1_0853, PAS_chr4_0254

Subsystem: Arginine and proline metabolism